Pentose and glucuronate interconversions in Staphylococcus aureus subsp aureus ECT R 2
Subsystem of AGORA2 Staphylococcus aureus subsp aureus ECT R 2, a genome-scale metabolic model of Staphylococcus aureus subsp aureus ECT R 2, version 2.01. It holds 3 reactions and 3 genes.

- L-arabinitol + NADP+ <=> L-arabinose + H+ + NADPH in the cytosol. L-arabinitol:NADP oxidoreductase (EC 1.1.1.21), encoded by ECTR2_RS08650 or ECTR2_RS03445.
- L-Ribulose 5-phosphate <=> L-Xylulose 5-phosphate in the cytosol. L-ribulose-5-phosphate 3-epimerase (EC 5.1.3.22, 5.-.-.-), encoded by 889933.4.1057_38.peg.
- H2O + 2 NAD+ + UDPglucose <=> 3 H+ + 2 NADH + UDP-D-glucuronate in the cytosol. UDPglucoseNAD+ oxidoreductase (EC 1.1.1.22), no gene assigned.